N-glycan degradation in Escherichia coli KTE168
Subsystem of AGORA2 Escherichia coli KTE168, a genome-scale metabolic model of Escherichia coli KTE168, version 2.01. It holds 7 reactions and 6 genes.

1. CMP-N-acetylneuraminate:alpha-N-acetylneuraminyl-2,3-beta-D-galactoside alpha-2,8-N-acetylneuraminyltransferase (ANANBGANANT)
   CMP-N-acetyl-beta-neuraminate(2-) + alpha-N-acetylneuraminosyl-(2->3)-beta-D-galactosyl-(1->4)-beta-D-glucosylceramide(1-) ⇌ CMP + GD3 + H+  (cytosol)
   Genes: WKO_RS21150

2. CMP-N-acetylneuraminate:alpha-N-acetylneuraminyl-2,3-beta-D-galactoside alpha-2,8-N-acetylneuraminyltransferase (ANANGAANT)
   alpha-N-Acetylneuraminyl-2,3-beta-D-galactosyl-R + CMP-N-acetyl-beta-neuraminate(2-) ⇌ alpha-N-Acetylneuraminyl-2,8-alpha-N-acetylneuraminyl-2,3-beta-D- galactosyl-R + CMP + H+  (cytosol)
   Genes: WKO_RS21150

3. Acylneuraminyl hydrolase (ANH)
   N-acetylneuraminate + GT1b ⇌ GQ1 + H2O  (cytosol)
   Genes: WP_000871488.1

4. Acylneuraminyl hydrolase (ANMNLH)
   N-acetylneuraminate + D-galactosyl-N-acylsphingosine + H+ ⇌ N-Acetylneuraminyl-Galactosylceramide + H2O  (cytosol)
   Genes: WP_000871488.1

5. beta-L-galactose-1-phosphate phosphohydrolase (BGALPPH)
   D-galactopyranose 1-phosphate + H2O ⇌ L-Galactose + phosphate  (cytosol)
   Genes: WP_001350296.1

6. D-Galactosyl-N-acetyl-D-galactosaminyl-(N-acetylneuraminyl)-D- galactosyl-D-glucosylceramide galactohydrolase (GAGDGGCGH)
   ganglioside GM1 + H2O ⇌ N-Acetyl-D-galactosaminyl-1,4-beta-N-acetylneuraminyl-2,3-alpha-D- galactosyl-1,4-beta-D-glucosylceramide + D-Galactose  (cytosol)
   Genes: WKO_RS21680

7. UDP-alpha-D-galactose:D-galactosyl-(1->4)-beta-D-glucosyl-R 3-beta-galactosyltransferase (GALGGT)
   D-Galactosyl-1,4-beta-D-glucosyl-R + UDP-D-galactose(2-) ⇌ D-Galactosyl-1,3-beta-D-galactosyl-1,4-beta-D-glucosyl-R + H+ + UDP  (cytosol)
   Genes: WP_000139678.1 or WKO_RS22600